Geraniol degradation in Bacillus cereus BAG4X12 1
Subsystem of AGORA2 Bacillus cereus BAG4X12 1, a genome-scale metabolic model of Bacillus cereus BAG4X12 1, version 2.01. It holds 3 reactions and 8 genes.

reaction | equation | compartment | EC | gene rule | PMID
geranyl-diphosphate diphosphate-lyase [(3R)-linalool-forming] | Geranyl diphosphate + H2O ⇌ (3R)-Linalool + Diphosphate | cytosol | - | WP_000684765.1 or IE9_RS06890 | -
geranial:NAD+ oxidoreductase | H2O + NAD+ + trans-Citral ⇌ Geranic acid + 2 H+ + NADH | cytosol | - | WP_000591702.1 or IE9_RS10625 or WP_000414846.1 or IE9_RS17645 | -
3-hydroxy-5-methylhex-4-enoyl-CoA:NAD+ oxidoreductase | 3-Hydroxy-5-methylhex-4-enoyl-CoA + NAD+ ⇌ 5-Methyl-3-oxo-4-hexenoyl-CoA + H+ + NADH | cytosol | - | WP_000486376.1 or IE9_RS23700 | -

Genes: WP_000684765.1, IE9_RS06890, WP_000591702.1, IE9_RS10625, WP_000414846.1, IE9_RS17645, WP_000486376.1, IE9_RS23700